One subsystem of Lactobacillus rhamnosus strain Lrh3 (Tjmoutinho/Lactobacillus), a genome-scale metabolic model of Lacticaseibacillus rhamnosus: 12 reactions and 16 genes.
The model file names no subsystems; reactions are grouped by the subsystem or pathway that their identifiers have in BiGG, VMH, KEGG or MetaCyc, so a group may be only a fragment of its pathway.

1. ATP:alpha-D-glucose-1-phosphate adenylyltransferase, EC 2.7.7.27
   ATP + Glucose-1-phosphate <=> PPi + ADPglucose  (cytosol)
   Genes: 47715_._157_._peg_._1445 and 47715_._157_._peg_._1446

2. alpha,alpha-Trehalose:orthophosphate beta-D-glucosyltransferase, EC 2.4.1.64
   Phosphate + TRHL <=> D-Glucose + beta-D-Glucose 1-phosphate  (cytosol)
   Genes: 47715_._157_._peg_._2579 or 47715_._157_._peg_._2916 or 47715_._157_._peg_._541

3. Maltose:phosphate 1-beta-D-glucosyltransferase, EC 2.4.1.8
   Phosphate + Maltose <=> D-Glucose + beta-D-Glucose 1-phosphate  (cytosol)
   Genes: 47715_._157_._peg_._2579 or 47715_._157_._peg_._2916 or 47715_._157_._peg_._541

4. alpha,alpha-Trehalose-6-phosphate phosphoglucohydrolase, EC 3.2.1.122, 3.2.1.93
   H2O + Trehalose 6-phosphate <=> D-Glucose + D-glucose-6-phosphate  (cytosol)
   Genes: 47715_._157_._peg_._1149 or 47715_._157_._peg_._2019 or 47715_._157_._peg_._2229

5. Maltodextrin glucosidase (maltotriose), EC 2.4.1.8, 3.2.1.20
   H2O + Amylotriose <=> D-Glucose + Maltose  (cytosol)
   Genes: 47715_._157_._peg_._3009

6. alpha,alpha-Trehalose glucohydrolase, EC 3.2.1.28
   H2O + TRHL <=> 2 D-Glucose  (cytosol)
   Genes: 47715_._157_._peg_._126

7. maltose glucohydrolase, EC 3.2.1.20
   H2O + Maltose => 2 D-Glucose  (cytosol)
   Genes: 47715_._157_._peg_._3009 or (47715_._157_._peg_._1147 or 47715_._157_._peg_._1512)

8. beta-D-Glucose 1-phosphate 1,6-phosphomutase, EC 5.4.2.6
   beta-D-Glucose 1-phosphate <=> beta-D-Glucose 6-phosphate  (cytosol)
   Genes: 47715_._157_._peg_._542 or 47715_._157_._peg_._542

9. cellobiose glucohydrolase, EC 3.2.1.21
   H2O + CELB => 2 beta-D-Glucose  (cytosol)
   Genes: 47715_._157_._peg_._2679

10. 3-phospho-D-glyceroyl-phosphate:alpha-D-glucose-1-phosphate 6-phosphotransferase, EC 2.7.1.106
   H+ + Glucose-1-phosphate + 1,3-Bisphospho-D-glycerate <=> 3-Phosphoglycerate + alpha-D-glucose-1,6-biphosphate  (cytosol)
   Genes: 47715_._157_._peg_._1787

11. Maltose-6'-phosphate 6-phosphoglucohydrolase, EC 3.2.1.122
   H2O + maltose-6-phosphate => D-Glucose + D-glucose-6-phosphate  (cytosol)
   Genes: 47715_._157_._peg_._3027

12. cellobiose glucohydrolase, EC 3.2.1.21, 3.2.1.74
   H2O + CELB => 2 D-Glucose  (cytosol)
   Genes: 47715_._157_._peg_._2679

Genes: 47715_._157_._peg_._3009, 47715_._157_._peg_._1147, 47715_._157_._peg_._1512, 47715_._157_._peg_._1445, 47715_._157_._peg_._1446, 47715_._157_._peg_._2579, 47715_._157_._peg_._2916, 47715_._157_._peg_._541, 47715_._157_._peg_._2679, 47715_._157_._peg_._1787, 47715_._157_._peg_._542, 47715_._157_._peg_._1149, 47715_._157_._peg_._2019, 47715_._157_._peg_._2229, 47715_._157_._peg_._3027, 47715_._157_._peg_._126

Subsystem: Starch and sucrose metabolism